Nicotinate and nicotinamide metabolism in Companilactobacillus paralimentarius
Subsystem of Lactobacillus paralimentarius DSM 19674 (Tjmoutinho/Lactobacillus), a genome-scale metabolic model of Companilactobacillus paralimentarius. It holds 8 reactions and 7 genes.
The model file names no subsystems; reactions are grouped by the subsystem or pathway that their identifiers have in BiGG, VMH, KEGG or MetaCyc, so a group may be only a fragment of its pathway.

reaction | equation | compartment | EC | gene rule | PMID
rxn00938_c: Nicotinamide amidohydrolase | H2O + Nicotinamide -> NH3 + Niacin | cytosol | 3.5.1.19, 3.5.1.4 | 1423788_._3_._peg_._721 | -
rxn01265_c: Nicotinate D-ribonucleotide:diphosphate phosphoribosyltransferase | PPi + Nicotinate ribonucleotide <-> PRPP + Niacin | cytosol | 2.4.2.11 | 1423788_._3_._peg_._2599 | -
rxn02402_c: Nicotinate-nucleotide:pyrophosphate phosphoribosyltransferase (carboxylating) | H+ + PRPP + Quinolinate -> CO2 + PPi + Nicotinate ribonucleotide | cytosol | 2.4.2.19 | 1423788_._3_._peg_._2616 | -
rxn02155_c: ATP:nicotinamide-nucleotide adenylyltransferase | ATP + Nicotinate ribonucleotide <-> PPi + Deamido-NAD | cytosol | 2.7.7.1, 2.7.7.18 | 1423788_._3_._peg_._1341 or 1423788_._3_._peg_._1341 | -
rxn00138_c: deamido-NAD+:ammonia ligase (AMP-forming) | ATP + NH3 + Deamido-NAD -> NAD + PPi + AMP + 2 H+ | cytosol | 6.3.1.5, 6.3.5.1 | 1423788_._3_._peg_._2600 | -
rxn01671_c: ATP:N-ribosylnicotinamide 5'-phosphotransferase | ATP + N-Ribosylnicotinamide <-> ADP + H+ + Nicotinamide ribonucleotide | cytosol | 2.7.1.22 | 1423788_._3_._peg_._1229 | -
rxn00105_c: ATP:nicotinamide-nucleotide adenylyltransferase | ATP + Nicotinamide ribonucleotide <-> NAD + PPi | cytosol | 2.7.7.1, 2.7.7.18 | 1423788_._3_._peg_._1341 | -
rxn00077_c: ATP:NAD+ 2'-phosphotransferase | ATP + NAD <-> NADP + ADP + H+ | cytosol | 2.7.1.23 | 1423788_._3_._peg_._2766 | -